L-histidine degradation I in an organism or community that the file does not name
Subsystem of bin_196 (David-Lee86/min-com-choc), a genome-scale metabolic model of an organism or community that the file does not name. It holds 4 reactions and 2 genes.

1. L-Histidine ammonia-lyase (HISTIDINE-AMMONIA-LYASE-RXN)
   L-histidine → ammonium + urocanate  (cytosol)

2. 4,5-Dihydro-4-oxo-5-imidazolepropanoate hydro-lyase (UROCANATE-HYDRATASE-RXN)
   urocanate + H2O → 4-imidazolone-5-propanoate  (cytosol)

3. 4-imidazolone-5-propanoate amidohydrolase (IMIDAZOLONEPROPIONASE-RXN)
   4-imidazolone-5-propanoate + H2O → N-formimino-L-glutamate  (cytosol)

4. N-Formimino-L-glutamate formiminohydrolase (FORMIMINOGLUTAMASE-RXN)
   H2O + N-formimino-L-glutamate → L-glutamate + formamide  (cytosol)
   Genes: (bin_196_contig81_5388_5804_+) or (bin_196_contig81_5818_6057_+)

Genes: bin_196_contig81_5388_5804_+, bin_196_contig81_5818_6057_+